# Aminoacyl-tRNA biosynthesis - Mesomycoplasma hyorhinis SK76
KEGG pathway mhs00970
Organism: Mesomycoplasma hyorhinis SK76 (Prokaryotes > Bacteria > Mycoplasmatota > Mesomycoplasma)
Genes are placed on KEGG's reference pathway by orthology. The organism may not use every step.
Class: Genetic Information Processing > Translation

## Reactions
  L-Tyrosine => L-Tyrosyl-tRNA(Tyr). ATP + L-Tyrosine + tRNA(Tyr) <=> AMP + Diphosphate + L-Tyrosyl-tRNA(Tyr) (R02918, EC 6.1.1.1). Catalysed by tyrosyl-tRNA synthetase: MOS_128.
  L-Alanine => L-Alanyl-tRNA. ATP + L-Alanine + tRNA(Ala) <=> AMP + Diphosphate + L-Alanyl-tRNA (R03038, EC 6.1.1.7). Catalysed by alanyl-tRNA synthetase: MOS_609.
  L-Arginine => L-Arginyl-tRNA(Arg). ATP + L-Arginine + tRNA(Arg) <=> AMP + Diphosphate + L-Arginyl-tRNA(Arg) (R03646, EC 6.1.1.19). Catalysed by arginyl-tRNA synthetase: MOS_103.
  L-Asparagine => L-Asparaginyl-tRNA(Asn). ATP + L-Asparagine + tRNA(Asn) <=> AMP + Diphosphate + L-Asparaginyl-tRNA(Asn) (R03648, EC 6.1.1.22). Catalysed by asparaginyl-tRNA synthetase: MOS_301.
  L-Asparaginyl-tRNA(Asn) => L-Aspartyl-tRNA(Asn). L-Asparaginyl-tRNA(Asn) + L-Glutamate + Orthophosphate + ADP <=> L-Aspartyl-tRNA(Asn) + L-Glutamine + ATP + H2O (R04212, EC 6.3.5.6). Catalysed by aspartyl-tRNA(Asn)/glutamyl-tRNA(Gln) amidotransferase subunit A: MOS_660; aspartyl-tRNA(Asn)/glutamyl-tRNA(Gln) amidotransferase subunit B: MOS_661.
  L-Cysteine => L-Cysteinyl-tRNA(Cys). ATP + L-Cysteine + tRNA(Cys) <=> AMP + Diphosphate + L-Cysteinyl-tRNA(Cys) (R03650, EC 6.1.1.16). Catalysed by cysteinyl-tRNA synthetase: MOS_269.
  L-Glutamate => L-Glutamyl-tRNA(Gln). ATP + L-Glutamate + tRNA(Gln) <=> AMP + Diphosphate + L-Glutamyl-tRNA(Gln) (R03651, EC 6.1.1.24). Catalysed by nondiscriminating glutamyl-tRNA synthetase: MOS_360.
  Glutaminyl-tRNA => L-Glutamyl-tRNA(Gln). Glutaminyl-tRNA + L-Glutamate + Orthophosphate + ADP <=> L-Glutamyl-tRNA(Gln) + L-Glutamine + ATP + H2O (R03905, EC 6.3.5.7). Catalysed by aspartyl-tRNA(Asn)/glutamyl-tRNA(Gln) amidotransferase subunit A: MOS_660; aspartyl-tRNA(Asn)/glutamyl-tRNA(Gln) amidotransferase subunit B: MOS_661.
  Glycine => Glycyl-tRNA(Gly). ATP + Glycine + tRNA(Gly) <=> AMP + Diphosphate + Glycyl-tRNA(Gly) (R03654, EC 6.1.1.14). Catalysed by glycyl-tRNA synthetase: MOS_458.
  L-Histidine => L-Histidyl-tRNA(His). ATP + L-Histidine + tRNA(His) <=> AMP + Diphosphate + L-Histidyl-tRNA(His) (R03655, EC 6.1.1.21). Catalysed by histidyl-tRNA synthetase: MOS_166.
  L-Isoleucine => L-Isoleucyl-tRNA(Ile). ATP + L-Isoleucine + tRNA(Ile) <=> AMP + Diphosphate + L-Isoleucyl-tRNA(Ile) (R03656, EC 6.1.1.5). Catalysed by isoleucyl-tRNA synthetase: MOS_145.
  L-Leucine => L-Leucyl-tRNA. ATP + L-Leucine + tRNA(Leu) <=> AMP + Diphosphate + L-Leucyl-tRNA (R03657, EC 6.1.1.4). Catalysed by leucyl-tRNA synthetase: MOS_262.
  L-Lysine => L-Lysyl-tRNA. ATP + L-Lysine + tRNA(Lys) <=> AMP + Diphosphate + L-Lysyl-tRNA (R03658, EC 6.1.1.6). Catalysed by lysyl-tRNA synthetase, class II: MOS_603.
  L-Methionine => L-Methionyl-tRNA. ATP + L-Methionine + tRNA(Met) <=> AMP + Diphosphate + L-Methionyl-tRNA (R03659, EC 6.1.1.10). Catalysed by methionyl-tRNA synthetase: MOS_374.
  L-Phenylalanine => L-Phenylalanyl-tRNA(Phe). ATP + L-Phenylalanine + tRNA(Phe) <=> AMP + Diphosphate + L-Phenylalanyl-tRNA(Phe) (R03660, EC 6.1.1.20). Catalysed by phenylalanyl-tRNA synthetase alpha chain: MOS_621; phenylalanyl-tRNA synthetase beta chain: MOS_620.
  L-Proline => L-Prolyl-tRNA(Pro). ATP + L-Proline + tRNA(Pro) <=> AMP + Diphosphate + L-Prolyl-tRNA(Pro) (R03661, EC 6.1.1.15). Catalysed by prolyl-tRNA synthetase: MOS_537.
  L-Serine => L-Seryl-tRNA(Ser). ATP + L-Serine + tRNA(Ser) <=> AMP + Diphosphate + L-Seryl-tRNA(Ser) (R03662, EC 6.1.1.11). Catalysed by seryl-tRNA synthetase: MOS_176.
  L-Threonine => L-Threonyl-tRNA(Thr). ATP + L-Threonine + tRNA(Thr) <=> AMP + Diphosphate + L-Threonyl-tRNA(Thr) (R03663, EC 6.1.1.3). Catalysed by threonyl-tRNA synthetase: MOS_698.
  L-Tryptophan => L-Tryptophanyl-tRNA(Trp). ATP + L-Tryptophan + tRNA(Trp) <=> AMP + Diphosphate + L-Tryptophanyl-tRNA(Trp) (R03664, EC 6.1.1.2). Catalysed by tryptophanyl-tRNA synthetase: MOS_697.
  L-Valine => L-Valyl-tRNA(Val). ATP + L-Valine + tRNA(Val) <=> AMP + Diphosphate + L-Valyl-tRNA(Val) (R03665, EC 6.1.1.9). Catalysed by valyl-tRNA synthetase: MOS_011.
  L-Aspartate => L-Aspartyl-tRNA(Asp). tRNA(Asp) + L-Aspartate + ATP <=> L-Aspartyl-tRNA(Asp) + Diphosphate + AMP (R05577, EC 6.1.1.12). Catalysed by aspartyl-tRNA synthetase: MOS_167.
  L-Glutamate => L-Glutamyl-tRNA(Glu). tRNA(Glu) + L-Glutamate + ATP <=> L-Glutamyl-tRNA(Glu) + Diphosphate + AMP (R05578, EC 6.1.1.17, 6.1.1.24). Catalysed by glutamyl-tRNA synthetase: MOS_360.
  L-Serine => L-Seryl-tRNA(Sec). ATP + L-Serine + tRNA(Sec) <=> AMP + Diphosphate + L-Seryl-tRNA(Sec) (R08218, EC 6.1.1.11). Catalysed by seryl-tRNA synthetase: MOS_176.

## Other genes on the map
  MOS_618: tRNA Asn [K14220]
  MOS_478: tRNA Asp [K14221]
  MOS_253: tRNA Cys [K14222]
  MOS_538: tRNA Gln [K14223]
  MOS_617: tRNA Glu [K14224]
  MOS_530: tRNA His [K14226]
  tRNA-Ile (MOS_138): tRNA Ile [K14227]
  MOS_477: tRNA Phe [K14231]
  MOS_484: tRNA Pro [K14232]
  MOS_594: tRNA Trp [K14235]
  MOS_539: tRNA Tyr [K14236]
  MOS_364: tRNA Sec [K14238]
